1167 (emmaatlls/git_repository_emma): genome-scale metabolic model of an organism or community that the file does not name
File 1167.xml in the GitHub repository emmaatlls/git_repository_emma.

The model has 1963 reactions, 1270 metabolites and 869 genes. Metabolites by compartment: cytosol 845, extracellular space 227, periplasm 198.
The model file names no subsystems; reactions are grouped by the subsystem or pathway that their identifiers have in BiGG, VMH, KEGG or MetaCyc, so a group may be only a fragment of its pathway.

Subsystems (reactions, genes):
- Reactions with no subsystem: 243, 18
- Transport, Inner Membrane: 136, 54
- Transport: 117, 55
- Cofactor and Prosthetic Group Biosynthesis: 110, 108
- Nucleotide Salvage Pathway: 103, 63
- Transport, Outer Membrane Porin: 96, 3
- Alternate Carbon Metabolism: 90, 80
- Glycerophospholipid metabolism: 53, 15
- Membrane Lipid Metabolism: 41, 12
- Murein Recycling: 37, 23
- Cell Envelope Biosynthesis: 36, 31
- Arginine and proline metabolism: 36, 27
- Nucleotide Metabolism: 35, 12
- Transport, Outer Membrane: 33, 14
- Transport, extracellular: 32, 23
- Oxidative Phosphorylation: 32, 41
- Inorganic Ion Transport and Metabolism: 28, 20
- Amino Acid Metabolism: 26, 6
- Purine and Pyrimidine Biosynthesis: 26, 28
- Glycolysis / Gluconeogenesis: 24, 31
- Methionine Metabolism: 23, 28
- Tyrosine, Tryptophan, and Phenylalanine Metabolism: 21, 22
- Valine, leucine, and isoleucine metabolism: 20, 20
- Cysteine Metabolism: 18, 26
- Transport, solvent extrusion: 17, 9
- Citric Acid Cycle: 16, 16
- Threonine and Lysine Metabolism: 16, 21
- Amino acids and related molecules: 15, 9
- Histidine metabolism: 15, 16
- Murein Biosynthesis: 15, 10
- Folate Metabolism: 14, 15
- Lipid Metabolism: 12, 5
- Pyruvate metabolism: 12, 8
- Lipids: 12, 13
- Cofactor and Prosthetic Group Metabolism: 11, 17
- Alanine and Aspartate Metabolism: 11, 13
- ATP-driven transport: 11, 4
- Iron uptake and metabolism: 11, 6
- Xenobiotic tolerance: 11, 7
- Pentose phosphate pathway: 11, 16
- Lipopolysaccharide Biosynthesis / Recycling: 11, 12
- Glycine and Serine Metabolism: 10, 12
- Butanoate metabolism: 10, 12
- Nitrogen metabolism: 10, 9
- Valine, leucine and isoleucine degradation: 10, 12
- Exchange and demand reactions: 9, 0
- Glutamate metabolism: 9, 12
- Metabolite Repair: 8, 2
- Purine metabolism: 7, 6
- Carbohydrates and related molecules: 7, 7
- Anaplerotic Reactions: 7, 10
- Lysine metabolism: 6, 6
- Selenoamino acid metabolism: 6, 5
- Methylglyoxal Metabolism: 6, 13
- Secondary transporters: 6, 4
- Fructose and mannose metabolism: 6, 5
- Galactose metabolism: 6, 6
- Nucleotides and nucleic acids: 5, 5
- Pyrimidine metabolism: 5, 4
- Energy Metabolism: 5, 8
- NAD Metabolism: 5, 6
- Xylan Metabolism: 5, 4
- Tyrosine metabolism: 4, 2
- Fatty Acid Degradation: 4, 3
- Lysine biosynthesis: 4, 4
- Tryptophan metabolism: 4, 4
- Phenylalanine, tyrosine and tryptophan biosynthesis: 4, 4
- Starch and sucrose metabolism: 4, 6
- Heavy Metal Tolerance: 4, 3
- Sterol Biosynthesis: 4, 3
- Energy Production and Conversion: 4, 3
- Central Metabolism: 4, 7
- Phosphonate and phosphate metabolism: 4, 2
- Other Amino Acid Metabolism: 3, 2
- Riboflavin metabolism: 3, 4
- Vitamins and Cofactor Biosynthesis: 3, 3
- Nucleotides: 3, 3
- Transport of unknown mechanism: 3, 0
- TCA cycle: 3, 3
- Sulfur metabolism: 3, 4
- Fatty acid synthesis: 3, 7
- Respiratory chain: 3, 4
- Mannan Metabolism: 3, 1
- Vitamin B6 metabolism: 3, 2
- Alternate Carbon: 2, 1
- Pantothenate and CoA biosynthesis: 2, 2
- PHAs Metabolism: 2, 0
- Glycerolipid metabolism: 2, 3
- Propanoate metabolism: 2, 1
- Methionine Salvage: 2, 1
- Nicotinate and nicotinamide metabolism: 2, 1
- Glycine, serine and threonine metabolism: 2, 2
- ROS Detoxification: 2, 5
- Membrane bioenergetics: 2, 3
- Glyoxylate and dicarboxylate metabolism: 2, 3
- Folate biosynthesis: 2, 2
- Pyrimidine catabolism: 2, 0
- One carbon pool by folate: 2, 2
- Glucan Metabolism: 2, 3
- Carbohydrate Metabolism: 2, 2
- Glutathione metabolism: 2, 2
- Terpenoid backbone biosynthesis: 2, 1
- Biomass and maintenance functions: 2, 2
- Aromatic Compound degradation: 2, 1
- Gluconeogenesis: 2, 1
- Aminosugar metabolism: 2, 4
- 1 2 Propanediol Catabolism: 1, 0
- Ubiquinone and other terpenoid-quinone biosynthesis: 1, 1
- Complex Alcohol Metabolism: 1, 1
- Aromatic Acid Breakdown: 1, 1
- Cofactor and Prosthetic Group Biosynthesis, Thiamine Metabolism: 1, 0
- Aminosugars metabolism: 1, 0
- Amino acid metabolism: Valine, Leucine and Isoleucine biosynthesis: 1, 1
- Vitamins & Cofactor Biosynthesis: 1, 2
- Alternate Carbon, Butanediol Metabolism: 1, 3
- Coenzymes and prosthetic groups: 1, 2
- IMP Biosynthesis: 1, 3
- Alanine, aspartate and glutamate metabolism: 1, 1
- Ubiquinone Biosynthesis: 1, 1
- Pentose and glucuronate interconversions: 1, 1
- Urea cycle/amino group metabolism: 1, 1
- arsenate detoxification II: 1, 1
- Cell Envelope Biosynthesis, Cellulose Metabolism: 1, 1
- Other function: 1, 0
- Oxidoreduction of electron transfer metabolites: 1, 1
- Carbon metabolism: 1, 0
- PEP-dependent transporter: 1, 0
- Fatty acid biosynthesis: 1, 0
- Glyoxylate Metabolism: 1, 0
- Alternate Carbon and Nitrogen source, D Amino acids Metabolism: 1, 0
- Fatty acid activation: 1, 0
- Methane metabolism: 1, 2
- Glycolysis: 1, 1
- Vitamin B12 and protoheme metabolism: 1, 1
- Membrane Metabolism: 1, 0
- Putative Transporters: 1, 0
- Amino acid metabolism: Alanine, Aspartate and Glutamate metabolism: 1, 1
- Photorespiration/Glyoxylate Degredation: 1, 1
- Calvin cycle/Pentose phosphate pathway: 1, 1
- Fatty Acid Metabolism: 1, 0
- Cholesterol metabolism: 1, 1
- Sulfite metabolism: 1, 0
- Fatty acid elongation: 1, 7
- L-alpha-aminoadipic acid (L-AAA) biosynthesis: 1, 0
- Laminarine Metabolism: 1, 2
- Cysteine and methionine metabolism: 1, 0
- Inositol phosphate metabolism: 1, 0
- Other: 1, 0
- Redox Metabolism: 1, 1
- Nitrite metabolism: 1, 1
- Lysine degradation: 1, 1
- Stickland Reaction: 1, 0
- Porphyrin and chlorophyll metabolism: 1, 1
- Pyruvate metabolism/TCA Reactions: 1, 1
- Aromatic Compounds Degradation, Homogentisate pathway: 1, 1
- CoA Biosynthesis: 1, 1
- Phenylalanine metabolism: 1, 1
- Aromatic Compounds Degradation, Phenylacetyl CoA Catabolom: 1, 1
- Translation: 1, 1
- Pyridoxine Metabolism: 1, 1
- Glycogen and sucrose metabolism: 1, 1
- Thiamine metabolism: 1, 1
- Channel-type facilitator: 1, 2

Biomass reaction Biomass reaction: 0.000223 10-Formyltetrahydrofolate [cytosol] + 0.513689 L-Alanine [cytosol] + 0.000223 S-Adenosyl-L-methionine [cytosol] + 0.295792 L-Arginine [cytosol] + 0.241055 L-Asparagine [cytosol] + 0.241055 L-Aspartate [cytosol] + 54.1248 ATP [cytosol] + 0.005205 Calcium [cytosol] + 0.005205 Chloride [cytosol] + 0.000576 Coenzyme A [cytosol] + 0.0001 Co2+ [cytosol] + 0.133508 CTP [cytosol] + 0.000709 Copper [cytosol] + 0.09158 L-Cysteine [cytosol] + 0.026166 DATP [cytosol] + 0.027017 DCTP [cytosol] + 0.027017 DGTP [cytosol] + 0.026166 DTTP [cytosol] + 0.000223 Flavin adenine dinucleotide oxidized [cytosol] + 0.006715 Fe2+ [cytosol] + 0.007808 Iron (Fe3+) [cytosol] + 0.26316 L-Glutamine [cytosol] + 0.26316 L-Glutamate [cytosol] + 0.612638 Glycine [cytosol] + 0.215096 GTP [cytosol] + 48.6015 H2O [cytosol] + 0.094738 L-Histidine [cytosol] + 0.290529 L-Isoleucine [cytosol] + 0.195193 Potassium [cytosol] + 0.019456 KDO(2)-lipid IV(A) [periplasm] + 0.450531 L-Leucine [cytosol] + 0.343161 L-Lysine [cytosol] + 0.153686 L-Methionine [cytosol] + 0.008675 Magnesium [cytosol] + 0.000223 5,10-Methylenetetrahydrofolate [cytosol] + 0.000691 Manganese [cytosol] + 0.0001 Menaquinol 8 [cytosol] + 0.013894 Two disacharide linked murein units, pentapeptide crosslinked tetrapeptide (A2pm->D-ala) (middle of chain) [periplasm] + 0.001831 Nicotinamide adenine dinucleotide [cytosol] + 0.000447 Nicotinamide adenine dinucleotide phosphate [cytosol] + 0.017868 Phosphatidylethanolamine (dihexadecanoyl, n-C16:0) [cytosol] + 0.045946 Phosphatidylethanolamine (dihexadecanoyl, n-C16:0) [periplasm] + 0.054154 Phosphatidylethanolamine (dihexadec-9enoyl, n-C16:1) [cytosol] + 0.02106 Phosphatidylethanolamine (dihexadec-9enoyl, n-C16:1) [periplasm] + 0.185265 L-Phenylalanine [cytosol] + 0.000223 Protoheme [cytosol] + 0.221055 L-Proline [cytosol] + 0.000223 Pyridoxal 5'-phosphate [cytosol] + 0.000223 Riboflavin C17H20N4O6 [cytosol] + 0.215792 L-Serine [cytosol] + 0.000223 Siroheme [cytosol] + 0.004338 Sulfate [cytosol] + 0.000223 5,6,7,8-Tetrahydrofolate [cytosol] + 0.000223 Thiamine diphosphate [cytosol] + 0.253687 L-Threonine [cytosol] + 0.056843 L-Tryptophan [cytosol] + 0.137896 L-Tyrosine [cytosol] + 0.144104 UTP [cytosol] + 0.423162 L-Valine [cytosol] + 0.000341 Zinc [cytosol] => 53.95 ADP [cytosol] + 53.95 H+ [cytosol] + 53.9457 Phosphate [cytosol] + 0.773903 Diphosphate [cytosol]